model_updatedBiggDatabase (BioSystemsUM/bit-analysis): Reactions with no subsystem (part 6 of 6)
Organism: an organism or community that the file does not name
855 reactions and 383 genes.

- trnalys c TRNA(Lys) + lys L c L-Lysine + atp c ATP C10H12N5O13P3 => amp c AMP C10H12N5O7P + ppi c Diphosphate + lystrna c L-Lysine-tRNA (Lys) in the cytosol. atp c+lys L c+trnalys c→amp c+lystrna c+ppi c (EC 6.1.1.6), encoded by WP_011680974 or WP_011681059.
- lystrna c L-Lysine-tRNA (Lys) + 0.01 pg LLA c Phospatidylglycerol Lactis specific => trnalys c TRNA(Lys) + 0.01 lyspg LLA c 1 lysyl phosphatidyl glycerol lactis specific in the cytosol. lystrna c+0.01pg LLA c→trnalys c+0.01lyspg LLA c, no gene assigned.
- lys L c L-Lysine + atp c ATP C10H12N5O13P3 + uamag c UDP-N-acetylmuramoyl-L-alanyl-D-glutamate => pi c Phosphate + adp c ADP C10H12N5O10P2 + 2 h c H+ + uAgl c UDP-N-acetylmuramoyl-L-alanyl-D-glutamyl-L-lysine in the cytosol. atp c+lys L c+uamag c→adp c+2.0h c+pi c+uAgl c, encoded by WP_014621170 or WP_023909743.
- trnapro c TRNA(Pro) + pro L c L-Proline + atp c ATP C10H12N5O13P3 => amp c AMP C10H12N5O7P + protrna c L-Prolyl-tRNA(Pro) + ppi c Diphosphate in the cytosol. atp c+pro L c+trnapro c→amp c+ppi c+protrna c (EC 6.1.1.15), encoded by WP_023909361.
- adp c ADP C10H12N5O10P2 + ib p c Isobutyryl phosphate => 2mpa c 2 methylpropanoic acid + atp c ATP C10H12N5O13P3 in the cytosol. adp c+ib p c→atp c+2mpa c, encoded by WP_014622001.
- alaala c D-Alanyl-D-alanine + atp c ATP C10H12N5O13P3 + uGgl c UDP-N-acetylmuramoyl-L-alanyl-gamma-D-glutamyl-L-lysine => pi c Phosphate + adp c ADP C10H12N5O10P2 + uGgla c UDP-N-acetylmuramoyl-L-alanyl-gamma-D-glutamyl-L-lysyl-D-alanyl-D-alanine in the cytosol. alaala c+atp c+uGgl c→adp c+pi c+uGgla c (EC 6.3.2.10), encoded by WP_014608619.
- 6 ala D c D-Alanine + 0.01 LTA LLA c Lipoteichoic acid n16 Lactis specific + 6 atp c ATP C10H12N5O13P3 => 6 pi c Phosphate + 6 adp c ADP C10H12N5O10P2 + 0.01 LTAala LLA c Lipoteichoic acid n16 with 038 ala substitutions in the cytosol. 6.0ala D c+6.0atp c+0.01LTA LLA c→6.0adp c+6.0pi c+0.01LTAala LLA c, encoded by WP_014621431 and WP_011681022 and WP_002950439 and WP_014608186.
- sufbcd 2fe2s c SufBCD with bound [2Fe-2S] cluster + fadh2 c Flavin adenine dinucleotide reduced + 2 fe2 c Fe2+ mitochondria + 2 sufsesh c SufSE with bound sulfur + atp c ATP C10H12N5O13P3 + h2o c H2O H2O => pi c Phosphate + adp c ADP C10H12N5O10P2 + sufbcd 2fe2s2 c SufBCD with two bound [2Fe-2S] clusters + 7 h c H+ + 2 sufse c SufSE sulfur acceptor complex + fad c Flavin adenine dinucleotide oxidized in the cytosol. atp c+fadh2 c+2.0fe2 c+h2o c+sufbcd 2fe2s c+2.0sufsesh c→adp c+fad c+7.0h c+pi c+sufbcd 2fe2s2 c+2.0sufse c, encoded by WP_011680671 and WP_002945131 and WP_011680670 and WP_004197293 and WP_002949814 and WP_002949253 and WP_002949740 and WP_014621089 and WP_002950207 and WP_014621745 and WP_002947646 and WP_002947634.
- glyc3p c Glycerol 3-phosphate + palmACP c Palmitoyl-ACP (n-C16:0ACP) => 1hdecg3p c 1-hexadecanoyl-sn-glycerol 3-phosphate + ACP c Acyl carrier protein in the cytosol. glyc3p c+palmACP c→1hdecg3p c+ACP c (EC 2.3.1.15), no gene assigned.
- skm c Shikimate + atp c ATP C10H12N5O13P3 => adp c ADP C10H12N5O10P2 + h c H+ + skm5p c Shikimate 5-phosphate in the cytosol. atp c+skm c→adp c+h c+skm5p c (EC 2.7.1.71), encoded by WP_014621371.
- 0.01 12dgr LLA c 1 2 diacylglycerol lactis specific + udpg c UDPglucose => h c H+ + udp c UDP C9H11N2O12P2 + 0.01 m12dg LLA c Monoglucosyl 1 2 diacylglycerol in the cytosol. udpg c+0.0112dgr LLA c→h c+udp c+0.01m12dg LLA c, encoded by WP_002946385.
- udpg c UDPglucose + 0.01 m12dg LLA c Monoglucosyl 1 2 diacylglycerol => h c H+ + 0.01 d12dg LLA c Diglucosyl 1 2 diacylglycerol + udp c UDP C9H11N2O12P2 in the cytosol. udpg c+0.01m12dg LLA c→h c+udp c+0.01d12dg LLA c, encoded by WP_002946385.
- 0.01 d12dg LLA c Diglucosyl 1 2 diacylglycerol + 0.16 pg LLA c Phospatidylglycerol Lactis specific => 0.16 12dgr LLA c 1 2 diacylglycerol lactis specific + 0.01 LTA LLA c Lipoteichoic acid n16 Lactis specific in the cytosol. 0.01d12dg LLA c+0.16pg LLA c→0.1612dgr LLA c+0.01LTA LLA c, no gene assigned.
- 0.01 12dgr LLA c 1 2 diacylglycerol lactis specific + 2 udpg c UDPglucose => 2 h c H+ + 0.01 d12dg LLA c Diglucosyl 1 2 diacylglycerol + 2 udp c UDP C9H11N2O12P2 in the cytosol. 2.0udpg c+0.0112dgr LLA c→2.0h c+2.0udp c+0.01d12dg LLA c, encoded by WP_014621331 and WP_011225663.
- pser L c O-Phospho-L-serine + h2o c H2O H2O => pi c Phosphate + ser L c L-Serine in the cytosol. h2o c+pser L c→pi c+ser L c (EC 3.1.3.3), encoded by WP_011681471.
- indole c Indole + ser L c L-Serine => trp L c L-Tryptophan + h2o c H2O H2O in the cytosol. indole c+ser L c→h2o c+trp L c (EC 4.2.1.122, 4.2.1.20), encoded by (WP_014608624 and WP_014608623) or WP_014608624.
- trnaser c TRNA(Ser) + ser L c L-Serine + atp c ATP C10H12N5O13P3 => amp c AMP C10H12N5O7P + sertrna c L-Seryl-tRNA(Ser) + ppi c Diphosphate in the cytosol. atp c+ser L c+trnaser c→amp c+ppi c+sertrna c (EC 6.1.1.11), encoded by WP_011680748.
- ser L c L-Serine + 3ig3p c C'-(3-Indolyl)-glycerol 3-phosphate => g3p c Glyceraldehyde 3-phosphate + trp L c L-Tryptophan + h2o c H2O H2O in the cytosol. 3ig3p c+ser L c→g3p c+h2o c+trp L c (EC 4.2.1.20), encoded by WP_014608624 and WP_014608623.
- ser L c L-Serine => pyr c Pyruvate + nh4 c Ammonium in the cytosol. ser L c→nh4 c+pyr c (EC 4.3.1.15, 4.3.1.19, 4.3.1.17), encoded by WP_002949243.
- accoa c Acetyl-CoA + oaa c Oxaloacetate + h2o c H2O H2O => h c H+ + cit c Citrate + coa c Coenzyme A in the cytosol. accoa c+h2o c+oaa c→cit c+coa c+h c (EC 2.3.3.3, 2.3.3.1, 2.3.3.16), encoded by WP_014621728.
- cit c Citrate <=> acon C c Cis-Aconitate + h2o c H2O H2O in the cytosol. cit c⇌acon C c+h2o c (EC 4.2.1.3), encoded by WP_014621729.
- acon C c Cis-Aconitate + h2o c H2O H2O <=> icit c Isocitrate in the cytosol. acon C c+h2o c⇌icit c (EC 4.2.1.3), encoded by WP_014621729.
- cit c Citrate <=> icit c Isocitrate in the cytosol. cit c⇌icit c (EC 4.2.1.3), encoded by WP_014621729.
- cit c Citrate => ac c Acetate + oaa c Oxaloacetate in the cytosol. cit c→ac c+oaa c (EC 4.1.3.6), no gene assigned.
- ptdoh MRSA c Phosphatidic acid + h2o c H2O H2O => pi c Phosphate + dag MRSA c 1,2-diacyl-sn-glycerol 3-phosphate (MRSA) in the cytosol. h2o c+ptdoh MRSA c→pi c+dag MRSA c, no gene assigned.
- dag MRSA c 1,2-diacyl-sn-glycerol 3-phosphate (MRSA) + atp c ATP C10H12N5O13P3 => ptdoh MRSA c Phosphatidic acid + adp c ADP C10H12N5O10P2 + h c H+ in the cytosol. atp c+dag MRSA c→adp c+h c+ptdoh MRSA c, encoded by WP_004196827.
- accoa c Acetyl-CoA + atp c ATP C10H12N5O13P3 + hco3 c Bicarbonate => pi c Phosphate + adp c ADP C10H12N5O10P2 + h c H+ + malcoa c Malonyl CoA C24H33N7O19P3S in the cytosol. accoa c+atp c+hco3 c→adp c+h c+malcoa c+pi c (EC 6.4.1.2), encoded by WP_002949788 and WP_002946040 and WP_014608000 and WP_011680783.
- accoa c Acetyl-CoA + thdp c 2,3,4,5-Tetrahydrodipicolinate + h2o c H2O H2O => nal2a6o c N-Acetyl-L-2-amino-6-oxopimelate + coa c Coenzyme A in the cytosol. accoa c+h2o c+thdp c→coa c+nal2a6o c (EC 2.3.1.89), encoded by WP_002951996.
- mev R c R Mevalonate C6H11O4 + gtp c GTP C10H12N5O14P3 => gdp c GDP C10H12N5O11P2 + h c H+ + 5pmev c R 5 Phosphomevalonate C6H10O7P in the cytosol. gtp c+mev R c→gdp c+h c+5pmev c (EC 2.7.1.36), encoded by WP_014608097.
- mev R c R Mevalonate C6H11O4 + atp c ATP C10H12N5O13P3 => adp c ADP C10H12N5O10P2 + h c H+ + 5pmev c R 5 Phosphomevalonate C6H10O7P in the cytosol. atp c+mev R c→adp c+h c+5pmev c (EC 2.7.1.36), encoded by WP_014608097.
- nadph c Nicotinamide adenine dinucleotide phosphate - reduced + fol c Folate => nadp c Nicotinamide adenine dinucleotide phosphate + dhf c 7,8-Dihydrofolate in the cytosol. nadph c+fol c→dhf c+nadp c (EC 1.5.1.3), encoded by WP_014621336.
- gdp c GDP C10H12N5O11P2 + trdrd c Reduced thioredoxin => trdox c Oxidized thioredoxin + dgdp c DGDP C10H12N5O10P2 + h2o c H2O H2O in the cytosol. gdp c+trdrd c→dgdp c+h2o c+trdox c (EC 1.17.4.1), encoded by WP_014621730 and WP_002946459.
- atp c ATP C10H12N5O13P3 + trdrd c Reduced thioredoxin => datp c DATP C10H12N5O12P3 + trdox c Oxidized thioredoxin + h2o c H2O H2O in the cytosol. atp c+trdrd c→datp c+h2o c+trdox c (EC 1.17.4.2), encoded by WP_014622053 and WP_011681737.
- trdrd c Reduced thioredoxin + metsox S L c L-Methionine Sulfoxide => met L c L-Methionine + trdox c Oxidized thioredoxin + h2o c H2O H2O in the cytosol. metsox S L c+trdrd c→h2o c+met L c+trdox c (EC 1.8.4.13, 1.8.4.14), encoded by WP_041829085.
- adp c ADP C10H12N5O10P2 + trdrd c Reduced thioredoxin => trdox c Oxidized thioredoxin + dadp c DADP C10H12N5O9P2 + h2o c H2O H2O in the cytosol. adp c+trdrd c→dadp c+h2o c+trdox c (EC 1.17.4.1), encoded by WP_014621730 and WP_002946459.
- gtp c GTP C10H12N5O14P3 + trdrd c Reduced thioredoxin => dgtp c DGTP C10H12N5O13P3 + trdox c Oxidized thioredoxin + h2o c H2O H2O in the cytosol. gtp c+trdrd c→dgtp c+h2o c+trdox c (EC 1.17.4.2), encoded by WP_014622053 and WP_011681737.
- prpp c 5-Phospho-alpha-D-ribose 1-diphosphate + atp c ATP C10H12N5O13P3 => ppi c Diphosphate + prbatp c 1-(5-Phosphoribosyl)-ATP in the cytosol. atp c+prpp c→ppi c+prbatp c (EC 2.4.2.17), encoded by WP_014621713.
- cytd c Cytidine + atp c ATP C10H12N5O13P3 => adp c ADP C10H12N5O10P2 + h c H+ + cmp c CMP C9H12N3O8P in the cytosol. atp c+cytd c→adp c+cmp c+h c (EC 2.7.1.48, 2.7.1.213), encoded by WP_002946476.
- cytd c Cytidine + gtp c GTP C10H12N5O14P3 => gdp c GDP C10H12N5O11P2 + h c H+ + cmp c CMP C9H12N3O8P in the cytosol. cytd c+gtp c→cmp c+gdp c+h c (EC 2.7.1.48, 2.7.1.213), encoded by WP_002946476.
- s7p c Sedoheptulose 7-phosphate + atp c ATP C10H12N5O13P3 => adp c ADP C10H12N5O10P2 + s17bp c Sedoheptulose 1,7-bisphosphate in the cytosol. atp c+s7p c→adp c+s17bp c, encoded by WP_011681243.
- adp c ADP C10H12N5O10P2 + iv p c Isovaleryl phosphate => 3mba c 3 methylbutanoic acid + atp c ATP C10H12N5O13P3 in the cytosol. adp c+iv p c→atp c+3mba c, encoded by WP_014622001.
- imp c IMP C10H11N4O8P + h2o c H2O H2O => pi c Phosphate + ins c Inosine in the cytosol. h2o c+imp c→ins c+pi c (EC 3.1.3.99, 3.1.3.5), encoded by WP_082321149.
- rhcys c S-Ribosyl-L-homocysteine + h2o c H2O H2O => hcys L c L-Homocysteine + rib D c D-Ribose in the cytosol. h2o c+rhcys c→hcys L c+rib D c (EC 4.4.1.21), no gene assigned.
- rhcys c S-Ribosyl-L-homocysteine => hcys L c L-Homocysteine + dhptd c 4,5-dihydroxy-2,3-pentanedione in the cytosol. rhcys c→dhptd c+hcys L c (EC 4.4.1.21), encoded by WP_002885585.
- glyc3p c Glycerol 3-phosphate + tdcoa c Tetradecanoyl-CoA (n-C14:0CoA) => 1tdecg3p c 1-tetradecanoyl-sn-glycerol 3-phosphate + coa c Coenzyme A in the cytosol. glyc3p c+tdcoa c→1tdecg3p c+coa c, no gene assigned.
- pap c Adenosine 3',5'-bisphosphate + h2o c H2O H2O => amp c AMP C10H12N5O7P + pi c Phosphate + h c H+ in the cytosol. h2o c+pap c→amp c+h c+pi c, no gene assigned.
- cellb e Cellobiose + h2o e H2O H2O => 2 glc D e D-Glucose in the extracellular space. h2o e+cellb e→2.0glc D e (EC 3.2.1.74, 3.2.1.21), encoded by WP_167316235.
- 6pgg c 6-Phospho-beta-D-glucosyl-(1,4)-D-glucose + h2o c H2O H2O => glc D c D-Glucose + g6p c D-Glucose 6-phosphate in the cytosol. h2o c+6pgg c→g6p c+glc D c, encoded by WP_167316235.
- stfrnB e Staphyloferrin B + fe2 e Fe2+ mitochondria <=> istfrnB e Iron bound extracellular staphyloferrin B in the extracellular space. fe2 e+stfrnB e⇌istfrnB e, no gene assigned.
- tre c Trehalose + h2o c H2O H2O => 2 glc D c D-Glucose in the cytosol. h2o c+tre c→2.0glc D c (EC 3.2.1.28), no gene assigned.
- 3hocACP c R-3-Hydroxyoctanoyl-acyl-carrier protein => toct2eACP c Trans-Oct-2-enoyl-[acyl-carrier protein] + h2o c H2O H2O in the cytosol. 3hocACP c→h2o c+toct2eACP c, encoded by WP_002885470.
- h2o c H2O H2O + acgam6p c N-Acetyl-D-glucosamine 6-phosphate => ac c Acetate + gam6p c D-Glucosamine 6-phosphate in the cytosol. acgam6p c+h2o c→ac c+gam6p c (EC 3.5.1.25), encoded by WP_014608066.
- 5fthf c 5-Formyltetrahydrofolate + atp c ATP C10H12N5O13P3 => pi c Phosphate + adp c ADP C10H12N5O10P2 + methf c 5,10-Methenyltetrahydrofolate in the cytosol. 5fthf c+atp c→adp c+methf c+pi c (EC 6.3.3.2), encoded by WP_014621995.
- fmet c N Formyl L methionine C6H10NO3S + h2o c H2O H2O => for c Formate + met L c L-Methionine in the cytosol. h2o c+fmet c→for c+met L c (EC 3.5.1.31), encoded by WP_011225356.
- arbt6p c Arbutin 6-phosphate + h2o c H2O H2O => hqn c Hydroquinone + g6p c D-Glucose 6-phosphate in the cytosol. arbt6p c+h2o c→g6p c+hqn c (EC 3.2.1.86), encoded by WP_167316235.
- N1aspmd c N1-Acetylspermidine + h2o c H2O H2O + o2 c O2 O2 => h2o2 c Hydrogen peroxide + aprut c N Acetylputrescine C6H15N2O + aproa c 3 Aminopropanal C3H8NO in the cytosol. N1aspmd c+h2o c+o2 c→h2o2 c+aproa c+aprut c, no gene assigned.
- aprut c N Acetylputrescine C6H15N2O + h2o c H2O H2O + o2 c O2 O2 => h2o2 c Hydrogen peroxide + n4abutn c N4 Acetylaminobutanal C6H11NO2 + nh4 c Ammonium in the cytosol. h2o c+o2 c+aprut c→h2o2 c+nh4 c+n4abutn c (EC 1.4.3.4), no gene assigned.
- atp c ATP C10H12N5O13P3 + h2o c H2O H2O => pi c Phosphate + adp c ADP C10H12N5O10P2 + h c H+ in the cytosol. atp c+h2o c→adp c+h c+pi c (EC 3.6.3.50, 3.6.3.51, 3.6.3.53, 3.6.3.54, 3.6.3.52, 3.6.1.15, 3.6.3.9, 3.6.3.8, 3.6.3.6, 3.6.3.7, 3.6.3.1, 3.6.3.5, 3.6.3.3, 3.6.3.4, 3.6.3.2, 3.6.3.10, 3.6.3.11, 3.6.3.12, 3.6.3.14, 3.6.3.15, 3.6.3.16, 3.6.3.17, 3.6.3.18, 3.6.3.19, 3.6.4.8, 3.6.4.7, 3.6.4.6, 3.6.4.5, 3.6.4.9, 3.6.3.20, 3.6.4.4, 3.6.3.21, 3.6.4.3, 3.6.3.22, 3.6.4.2, 3.6.4.1, 3.6.3.23, 3.6.3.24, 3.6.3.25, 3.6.3.26, 3.6.3.27, 3.6.3.28, 3.6.3.29, 3.6.3.31, 3.6.3.30, 3.6.3.32, 3.6.3.34, 3.6.3.33, 3.6.3.35, 3.6.3.36, 3.6.3.37, 3.6.3.38, 3.6.3.39, 3.6.1.8, 3.6.1.3, 3.6.3.40, 3.6.3.41, 3.6.4.10, 3.6.3.42, 3.6.3.43, 3.6.4.11, 3.6.1.5, 3.6.3.44, 3.6.4.12, 3.6.4.13, 3.6.3.46, 3.6.3.47, 3.6.3.48, 3.6.3.49), no gene assigned.
- gdp c GDP C10H12N5O11P2 + atp c ATP C10H12N5O13P3 <=> adp c ADP C10H12N5O10P2 + gtp c GTP C10H12N5O14P3 in the cytosol. atp c+gdp c⇌adp c+gtp c (EC 2.7.4.6), encoded by WP_002947909 or WP_014621699.
- lysglugly c Lysine-glutamine-glycine tripeptide + h2o c H2O H2O => gly c Glycine + glu L c L-Glutamate + lys L c L-Lysine in the cytosol. h2o c+lysglugly c→glu L c+gly c+lys L c, encoded by WP_014621953.
- 5aprbu c 5-Amino-6-(5'-phosphoribitylamino)uracil + h2o c H2O H2O => pi c Phosphate + 4r5au c 4-(1-D-Ribitylamino)-5-aminouracil in the cytosol. 5aprbu c+h2o c→4r5au c+pi c (EC 3.1.3.104), no gene assigned.
- citdapp c Citryl-L2,3-diamino-propionic acid => co2 c CO2 CO2 + citdae c Citrl-diaminoethane in the cytosol. citdapp c→co2 c+citdae c, encoded by WP_014621132 or WP_014621304.
- gal bD c Beta D-Galactose => gal c D-Galactose in the cytosol. gal bD c→gal c (EC 5.1.3.3), encoded by WP_011226269.
- gal c D-Galactose + atp c ATP C10H12N5O13P3 => adp c ADP C10H12N5O10P2 + h c H+ + gal1p c Alpha-D-Galactose 1-phosphate in the cytosol. atp c+gal c→adp c+gal1p c+h c (EC 2.7.1.6), encoded by WP_014621783 or WP_014608097.
- gal c D-Galactose <=> a gal D c Alpha D galactose in the cytosol. gal c⇌a gal D c, encoded by WP_011226269.
- a gal D c Alpha D galactose + atp c ATP C10H12N5O13P3 => adp c ADP C10H12N5O10P2 + h c H+ + gal1p c Alpha-D-Galactose 1-phosphate in the cytosol. atp c+a gal D c→adp c+gal1p c+h c, encoded by WP_014621783.
- prfp c 1-(5-Phosphoribosyl)-5-[(5-phosphoribosylamino)methylideneamino]imidazole-4-carboxamide <=> prlp c 5-[(5-phospho-1-deoxyribulos-1-ylamino)methylideneamino]-1-(5-phosphoribosyl)imidazole-4-carboxamide in the cytosol. prfp c⇌prlp c (EC 5.3.1.16), encoded by WP_041829057 or WP_011681265.
- aact c Aminoacetone + h2o c H2O H2O + o2 c O2 O2 => mthgxl c Methylglyoxal + h2o2 c Hydrogen peroxide + nh4 c Ammonium in the cytosol. aact c+h2o c+o2 c→h2o2 c+mthgxl c+nh4 c (EC 1.4.3.4, 1.4.3.6, 1.4.3.21), no gene assigned.
- suc6p c Sucrose 6-phosphate + h2o c H2O H2O => fru c D-Fructose + g6p c D-Glucose 6-phosphate in the cytosol. h2o c+suc6p c→fru c+g6p c (EC 3.2.1.26), encoded by WP_011681618.
- atp c ATP C10H12N5O13P3 => ppi c Diphosphate + camp c CAMP C10H11N5O6P in the cytosol. atp c→camp c+ppi c (EC 4.6.1.1), encoded by WP_002951444.
- ahdt c 2-Amino-4-hydroxy-6-(erythro-1,2,3-trihydroxypropyl)dihydropteridine triphosphate + h2o c H2O H2O => h c H+ + ppi c Diphosphate + dhpmp c Dihydroneopterin monophosphate in the cytosol. ahdt c+h2o c→dhpmp c+h c+ppi c (EC 3.6.1.67), encoded by WP_014621472 or WP_014621884.
- h2o c H2O H2O + dhpmp c Dihydroneopterin monophosphate => pi c Phosphate + dhnpt c Dihydroneopterin in the cytosol. dhpmp c+h2o c→dhnpt c+pi c, encoded by WP_014621472 or WP_014621884.
- dhnpt c Dihydroneopterin => gcald c Glycolaldehyde + 6hmhpt c 6-hydroxymethyl dihydropterin in the cytosol. dhnpt c→6hmhpt c+gcald c (EC 4.1.2.25), encoded by WP_002953384.
- 6hmhpt c 6-hydroxymethyl dihydropterin + atp c ATP C10H12N5O13P3 => 6hmhptpp c 6-hydroxymethyl-dihydropterin pyrophosphate + amp c AMP C10H12N5O7P in the cytosol. 6hmhpt c+atp c→6hmhptpp c+amp c, encoded by WP_011681480.
- dhnpt c Dihydroneopterin => 2ahhmp c 2 Amino 4 hydroxy 6 hydroxymethyl 7 8 dihydropteridine C7H9N5O2 + h c H+ + gcald c Glycolaldehyde in the cytosol. dhnpt c→gcald c+h c+2ahhmp c, no gene assigned.
- amp c AMP C10H12N5O7P + h2o c H2O H2O => pi c Phosphate + adn c Adenosine in the cytosol. amp c+h2o c→adn c+pi c (EC 3.1.3.5), encoded by WP_082321149.
- pdip d d c Phospho-di-myo-inositol 1,1' phosphate + h2o c H2O H2O => pi c Phosphate + dip d d c Di-myo-inositol 1,1' phosphate in the cytosol. h2o c+pdip d d c→pi c+dip d d c, encoded by WP_011681130.
- arab L c L-Arabinose <=> rbl L c L-Ribulose in the cytosol. arab L c⇌rbl L c (EC 5.3.1.5, 5.3.1.4), no gene assigned.
- suc6p c Sucrose 6-phosphate + h2o c H2O H2O => pi c Phosphate + sucr_c_Sucrose C12H22O11 in the cytosol. h2o c+suc6p c→pi c+sucr c (EC 3.1.3.24), no gene assigned.
- sucr_c_Sucrose C12H22O11 + h2o c H2O H2O => fru c D-Fructose + glc D c D-Glucose in the cytosol. h2o c+sucr c→fru c+glc D c (EC 3.2.1.26, 3.2.1.20, 2.4.1.4, 2.4.1.9, 3.2.1.10, 3.2.1.48, 2.4.1.10), encoded by WP_011681618.
- 4cml c 4-Carboxymuconolactone => h c H+ + co2 c CO2 CO2 + 5odhf2a c 5-Oxo-4,5-dihydrofuran-2-acetate in the cytosol. 4cml c→co2 c+h c+5odhf2a c (EC 4.1.1.44), encoded by WP_100262602.
- dcyt c Deoxycytidine + atp c ATP C10H12N5O13P3 => adp c ADP C10H12N5O10P2 + dcmp c DCMP C9H12N3O7P + h c H+ in the cytosol. atp c+dcyt c→adp c+dcmp c+h c (EC 2.7.1.74, 2.7.1.145, 2.7.1.213), encoded by WP_002946476.
- dcmp c DCMP C9H12N3O7P + h2o c H2O H2O => dump c DUMP C9H11N2O8P + nh3 c Ammonia in the cytosol. dcmp c+h2o c→dump c+nh3 c, encoded by WP_002951893.
- 5fothf c 5 Formyltetrahydrofolate + atp c ATP C10H12N5O13P3 => pi c Phosphate + adp c ADP C10H12N5O10P2 + methf c 5,10-Methenyltetrahydrofolate in the cytosol. atp c+5fothf c→adp c+methf c+pi c, encoded by WP_014621995.
- glcr c D-Glucarate => 5dh4dglc c 5-Dehydro-4-deoxy-D-glucarate + h2o c H2O H2O in the cytosol. glcr c→5dh4dglc c+h2o c (EC 4.2.1.40), no gene assigned.
- 5dh4dglc c 5-Dehydro-4-deoxy-D-glucarate => 2h3oppan c 2-Hydroxy-3-oxopropanoate + pyr c Pyruvate in the cytosol. 5dh4dglc c→2h3oppan c+pyr c (EC 4.1.2.20), no gene assigned.
- man1p c D-Mannose 1-phosphate <=> man6p c D-Mannose 6-phosphate in the cytosol. man1p c⇌man6p c (EC 5.4.2.8), encoded by WP_011681046.
- LTA ala w Alanylated type 1 lipoteichoic acid; 1,2-diacyl-3-O-[6-O-(2-O-N-acetyl-alpha-D-glucosamine-sn-glycerol phospho)n-(2-O-D-alanyl-sn-glycerol phospho)m(sn-glycerol phospho)-(beta-D-glucopyranosyl-(1->6)-O-beta-D-glucopyranosyl)]-sn-glycerol type I LTA + LTAglcnac w 1,2-diacyl-3-O-[6-O-(2-O-N-acetyl-alpha-D-glucosamine-sn-glycerol phospho)n-(sn-glycerol phospho)-(beta-D-glucopyranosyl-(1->6)-O-beta-D-glucopyranosyl)]-sn-glycerol + LTA w Lipoteichoic acid; 1,2-diacyl-3-O-[6-O-(sn-glycerol phospho)n-(sn-glycerol phospho)-(beta-D-glucopyranosyl-(1->6)-O-beta-D-glucopyranosyl)]-sn-glycerol => LTA MRSA w Lipoteichoic acid in the wildtype staph aureus. LTA ala w+LTA w+LTAglcnac w→LTA MRSA w, no gene assigned.
- glc aD c Alpha D-glucose <=> glc bD c D-Glucose in the cytosol. glc aD c⇌glc bD c (EC 5.1.3.3), encoded by WP_011226269.
- h2o c H2O H2O + mi1p D c 1D-myo-Inositol 1-phosphate => pi c Phosphate + inost c Myo-Inositol in the cytosol. h2o c+mi1p D c→inost c+pi c (EC 3.1.3.25), encoded by WP_011681130.
- 2pg c D-Glycerate 2-phosphate <=> pep c Phosphoenolpyruvate + h2o c H2O H2O in the cytosol. 2pg c⇌h2o c+pep c (EC 4.2.1.11), encoded by WP_011680939.
- co2 c CO2 CO2 + pep c Phosphoenolpyruvate + h2o c H2O H2O => pi c Phosphate + h c H+ + oaa c Oxaloacetate in the cytosol. co2 c+h2o c+pep c→h c+oaa c+pi c (EC 4.1.1.31), encoded by WP_011681258 or WP_002949780.
- pep c Phosphoenolpyruvate + dha c Dihydroxyacetone => pyr c Pyruvate + dhap c Dihydroxyacetone phosphate in the cytosol. dha c+pep c→dhap c+pyr c (EC 2.7.1.121), no gene assigned.
- mi3p D c 1D-myo-Inositol 3-phosphate + h2o c H2O H2O => pi c Phosphate + h c H+ + inost c Myo-Inositol in the cytosol. h2o c+mi3p D c→h c+inost c+pi c, encoded by WP_011681130.
- f1p c D-Fructose 1-phosphate + atp c ATP C10H12N5O13P3 => adp c ADP C10H12N5O10P2 + h c H+ + fdp c D-Fructose 1,6-bisphosphate in the cytosol. atp c+f1p c→adp c+fdp c+h c (EC 2.7.1.56), encoded by WP_014608013.
- sl26da c N-Succinyl-LL-2,6-diaminoheptanedioate + h2o c H2O H2O => 26dap LL c LL-2,6-Diaminoheptanedioate + succ c Succinate in the cytosol. h2o c+sl26da c→26dap LL c+succ c (EC 3.5.1.18), encoded by WP_014621650.
- xyl D c D-Xylose <=> xylu D c D-Xylulose in the cytosol. xyl D c⇌xylu D c (EC 5.3.1.5), no gene assigned.
- mana c D-Mannonate => 2ddglcn c 2-Dehydro-3-deoxy-D-gluconate + h2o c H2O H2O in the cytosol. mana c→2ddglcn c+h2o c (EC 4.2.1.8), no gene assigned.
- 2ddglcn c 2-Dehydro-3-deoxy-D-gluconate + atp c ATP C10H12N5O13P3 => adp c ADP C10H12N5O10P2 + h c H+ + 2ddg6p c 2-Dehydro-3-deoxy-D-gluconate 6-phosphate in the cytosol. 2ddglcn c+atp c→2ddg6p c+adp c+h c (EC 2.7.1.178, 2.7.1.45), no gene assigned.
- 2ddg6p c 2-Dehydro-3-deoxy-D-gluconate 6-phosphate => g3p c Glyceraldehyde 3-phosphate + pyr c Pyruvate in the cytosol. 2ddg6p c→g3p c+pyr c (EC 4.1.2.55, 4.1.2.14), no gene assigned.
- 23dhmb c (R)-2,3-Dihydroxy-3-methylbutanoate => 3mob c 3-Methyl-2-oxobutanoate + h2o c H2O H2O in the cytosol. 23dhmb c→3mob c+h2o c (EC 4.2.1.9), encoded by WP_011226435.
- gcvHL ADPr c N-Lipoyl ADP-ribose gcvh-L protein + h2o c H2O H2O => h c H+ + adprib c ADPribose C15H21N5O14P2 + gcvHL nhLA c N-Lipoyl gcvh-L protein in the cytosol. h2o c+gcvHL ADPr c→adprib c+h c+gcvHL nhLA c, encoded by WP_014608714.
- pydam c Pyridoxamine + atp c ATP C10H12N5O13P3 => adp c ADP C10H12N5O10P2 + pyam5p c Pyridoxamine 5'-phosphate in the cytosol. atp c+pydam c→adp c+pyam5p c, encoded by WP_014621077.
- pyam5p c Pyridoxamine 5'-phosphate + h2o c H2O H2O + o2 c O2 O2 => h2o2 c Hydrogen peroxide + pydx5p c Pyridoxal 5'-phosphate + nh4 c Ammonium in the cytosol. h2o c+o2 c+pyam5p c→h2o2 c+nh4 c+pydx5p c (EC 1.4.3.5), no gene assigned.
- amp c AMP C10H12N5O7P + gtp c GTP C10H12N5O14P3 <=> adp c ADP C10H12N5O10P2 + gdp c GDP C10H12N5O11P2 in the cytosol. amp c+gtp c⇌adp c+gdp c (EC 2.7.4.4, 2.7.4.10), encoded by WP_002952136 or WP_014608537.
- hom L c L-Homoserine + atp c ATP C10H12N5O13P3 => adp c ADP C10H12N5O10P2 + h c H+ + phom c O-Phospho-L-homoserine in the cytosol. atp c+hom L c→adp c+h c+phom c (EC 2.7.1.39), encoded by WP_011680830.
- phom c O-Phospho-L-homoserine + h2o c H2O H2O => pi c Phosphate + thr L c L-Threonine in the cytosol. h2o c+phom c→pi c+thr L c (EC 4.2.3.1), encoded by WP_014622015.
- udcp c Undecaprenol + atp c ATP C10H12N5O13P3 => adp c ADP C10H12N5O10P2 + h c H+ + udcpp c Undecaprenyl phosphate in the cytosol. atp c+udcp c→adp c+h c+udcpp c, encoded by WP_011227008 or WP_014621086.
- salcn6p c Salicin 6-phosphate + h2o c H2O H2O => 2hxmp c 2 Hydroxymethyl phenol C7H8O2 + g6p c D-Glucose 6-phosphate in the cytosol. h2o c+salcn6p c→g6p c+2hxmp c (EC 3.2.1.86), encoded by WP_167316235.
- raffin c Raffinose C18H32O16 + h2o c H2O H2O => fru c D-Fructose + melib c Melibiose C12H22O11 in the cytosol. h2o c+raffin c→fru c+melib c (EC 3.2.1.26), encoded by WP_011681618.
- melib c Melibiose C12H22O11 + h2o c H2O H2O => gal c D-Galactose + glc D c D-Glucose in the cytosol. h2o c+melib c→gal c+glc D c (EC 3.2.1.22), no gene assigned.
- ametam c S-Adenosylmethioninamine + spmd c Spermidine => h c H+ + sprm c Spermine C10H30N4 + 5mta c 5-Methylthioadenosine in the cytosol. ametam c+spmd c→5mta c+h c+sprm c (EC 2.5.1.22, 2.5.1.16), no gene assigned.
- h2o c H2O H2O + 5mta c 5-Methylthioadenosine => ade c Adenine + 5mtr c 5-Methylthio-D-ribose in the cytosol. 5mta c+h2o c→5mtr c+ade c (EC 3.2.2.16, 3.2.2.9), encoded by WP_014621328.
- 5mtr c 5-Methylthio-D-ribose + atp c ATP C10H12N5O13P3 => adp c ADP C10H12N5O10P2 + h c H+ + 5mdr1p c 5-Methylthio-5-deoxy-D-ribose 1-phosphate in the cytosol. 5mtr c+atp c→adp c+h c+5mdr1p c (EC 2.7.1.100), no gene assigned.
- h2o c H2O H2O + glyglygln c Glycine-glycine-glutamine tripeptide => 2 gly c Glycine + gln L c L-Glutamine in the cytosol. h2o c+glyglygln c→gln L c+2.0gly c, encoded by WP_014621953.
- stfrnA e Staphyloferrin A + fe2 e Fe2+ mitochondria <=> istfrnA e Iron bound extracellular staphyloferrin A in the extracellular space. fe2 e+stfrnA e⇌istfrnA e, no gene assigned.
- ahdt c 2-Amino-4-hydroxy-6-(erythro-1,2,3-trihydroxypropyl)dihydropteridine triphosphate => pppi c Inorganic triphosphate + 6pthp c 6-Pyruvoyl-5,6,7,8-tetrahydropterin in the cytosol. ahdt c→pppi c+6pthp c (EC 4.2.3.12), encoded by WP_014621463.
- ahdt c 2-Amino-4-hydroxy-6-(erythro-1,2,3-trihydroxypropyl)dihydropteridine triphosphate + h2o c H2O H2O => acald c Acetaldehyde + h c H+ + cph4 c 6-carboxy-5,6,7,8-tetrahydropterin + pppi c Inorganic triphosphate in the cytosol. ahdt c+h2o c→acald c+cph4 c+h c+pppi c (EC 4.1.2.50), encoded by WP_014621463.
- cph4 c 6-carboxy-5,6,7,8-tetrahydropterin + trnagua c => gua c Guanine + 7am7dgtrna c 7-aminomethyl-7-deazaguanosine34 in tRNA in the cytosol. cph4 c+trnagua c→gua c+7am7dgtrna c, encoded by WP_011681659.
- lcts c Lactose C12H22O11 + h2o c H2O H2O => gal c D-Galactose + glc D c D-Glucose in the cytosol. h2o c+lcts c→gal c+glc D c (EC 3.2.1.108, 3.2.1.23), encoded by WP_011226267.
- thymd c Thymidine C10H14N2O5 + gtp c GTP C10H12N5O14P3 => gdp c GDP C10H12N5O11P2 + h c H+ + dtmp c DTMP C10H13N2O8P in the cytosol. gtp c+thymd c→dtmp c+gdp c+h c, encoded by WP_011225787.
- r3hbACP_c_R-3-Hydroxybutanoyl-acyl-carrier protein <=> but2eACP c But-2-enoyl-[acyl-carrier protein] + h2o c H2O H2O in the cytosol. r3hbACP c⇌but2eACP c+h2o c, encoded by WP_002885470.
- cgly c Cys Gly C5H10N2O3S + h2o c H2O H2O => gly c Glycine + cys L c L-Cysteine in the cytosol. cgly c+h2o c→cys L c+gly c (EC 3.4.13.18, 3.4.11.2, 3.4.11.1, 3.4.11.23), encoded by WP_014621953.
- man c D-Mannose + atp c ATP C10H12N5O13P3 => adp c ADP C10H12N5O10P2 + h c H+ + man6p c D-Mannose 6-phosphate in the cytosol. atp c+man c→adp c+h c+man6p c (EC 2.7.1.1, 2.7.1.7), no gene assigned.
- arbt6p c Arbutin 6-phosphate + h2o c H2O H2O => hqn c Hydroquinone + g6p B c Beta D glucose 6 phosphate C6H11O9P in the cytosol. arbt6p c+h2o c→hqn c+g6p B c, encoded by WP_167316235.
- dhor S c (S)-Dihydroorotate + o2 c O2 O2 => h2o2 c Hydrogen peroxide + orot c Orotate C5H3N2O4 in the cytosol. dhor S c+o2 c→h2o2 c+orot c (EC 1.3.99.11), encoded by (WP_014608411 and WP_014621544 and WP_002952956) or WP_014621544.
- fpram c 2-(Formamido)-N1-(5-phospho-D-ribosyl)acetamidine + atp c ATP C10H12N5O13P3 => pi c Phosphate + adp c ADP C10H12N5O10P2 + 2 h c H+ + air c 5-amino-1-(5-phospho-D-ribosyl)imidazole in the cytosol. atp c+fpram c→adp c+air c+2.0h c+pi c (EC 6.3.3.1), encoded by WP_011680592.
- air c 5-amino-1-(5-phospho-D-ribosyl)imidazole + atp c ATP C10H12N5O13P3 + hco3 c Bicarbonate => pi c Phosphate + adp c ADP C10H12N5O10P2 + h c H+ + 5aizc c 5-amino-1-(5-phospho-D-ribosyl)imidazole-4-carboxylate in the cytosol. air c+atp c+hco3 c→5aizc c+adp c+h c+pi c, encoded by WP_011225271 and WP_002948169.
- air c 5-amino-1-(5-phospho-D-ribosyl)imidazole + h2o c H2O H2O => pi c Phosphate + 4ahmmp c 4-Amino-5-hydroxymethyl-2-methylpyrimidine + gcald c Glycolaldehyde + 0.5 o2 c O2 O2 in the cytosol. air c+h2o c→4ahmmp c+gcald c+0.5o2 c+pi c, encoded by WP_002945950.
- air c 5-amino-1-(5-phospho-D-ribosyl)imidazole + atp c ATP C10H12N5O13P3 + hco3 c Bicarbonate => pi c Phosphate + adp c ADP C10H12N5O10P2 + h c H+ + 5caiz c 5-phosphoribosyl-5-carboxyaminoimidazole in the cytosol. air c+atp c+hco3 c→5caiz c+adp c+h c+pi c (EC 6.3.4.18), encoded by WP_011225271.
- amp c AMP C10H12N5O7P + atp c ATP C10H12N5O13P3 <=> 2 adp c ADP C10H12N5O10P2 in the cytosol. amp c+atp c⇌2.0adp c (EC 2.7.4.3), encoded by WP_002952136.
- 3c2hmp c 3-Carboxy-2-hydroxy-4-methylpentanoate <=> 2ippm c 2-Isopropylmaleate + h2o c H2O H2O in the cytosol. 3c2hmp c⇌2ippm c+h2o c (EC 4.2.1.33), encoded by WP_011226115 and WP_011681245.
- atp c ATP C10H12N5O13P3 + gtp c GTP C10H12N5O14P3 => amp c AMP C10H12N5O7P + gdptp c Guanosine 3'-diphosphate 5'-triphosphate + h c H+ in the cytosol. atp c+gtp c→amp c+gdptp c+h c (EC 2.7.6.5), encoded by WP_014621082 or WP_011681427.
- catechol c Catechol + o2 c O2 O2 => h c H+ + 2hmcnsad c 2-Hydroxymuconate semialdehyde in the cytosol. o2 c+catechol c→h c+2hmcnsad c, encoded by WP_041829069.
- 0.42 PG ST w Acetylglucosamine--N-acetylmuramoyl-(tetrapeptide) diphospho-undecaprenol dimer with L-(gly)5-D cross-link strand length 6 + 0.33 WTA40r glcnac w [2-(betaGlcNac)-Rbo-P]n-[2-(alphaGlcNac)-Rbo-P]-Gro-P-Gro-P-ManNAc-GlcNAc-PP-undecaprenol => WTA40rgPG w Peptidoglycan bound wall teichoic acid (N-acetyl-glucosamine charged) in the wildtype staph aureus. 0.42PG ST w+0.33WTA40r glcnac w→WTA40rgPG w, no gene assigned.
- adphep DD c ADP-D-glycero-D-manno-heptose => adphep LD c ADP-L-glycero-D-manno-heptose in the cytosol. adphep DD c→adphep LD c (EC 5.1.3.20), encoded by WP_011681394 or WP_014621668 or WP_002947383.
- prohisglu c Proline-histidine-glutamine tripeptide + h2o c H2O H2O => pro L c L-Proline + glu L c L-Glutamate + his L c L-Histidine in the cytosol. h2o c+prohisglu c→glu L c+his L c+pro L c, encoded by WP_014621953.
- gly pro L c Gly pro L C7H12N2O3 + h2o c H2O H2O => h c H+ + pro L c L-Proline + gly c Glycine in the cytosol. h2o c+gly pro L c→gly c+h c+pro L c, encoded by WP_014621953.
- 2pglyc c 2-Phosphoglycolate + h2o c H2O H2O => pi c Phosphate + h c H+ + glyclt c Glycolate C2H3O3 in the cytosol. 2pglyc c+h2o c→glyclt c+h c+pi c, encoded by WP_014621844 or WP_014608272 or WP_011681278.
- salcn6p c Salicin 6-phosphate + h2o c H2O H2O => 2hymeph c 2-(Hydroxymethyl)phenol + g6p c D-Glucose 6-phosphate in the cytosol. h2o c+salcn6p c→g6p c+2hymeph c (EC 3.2.1.86), encoded by WP_167316235.
- mi4p D c 1D-myo-Inositol 4-phosphate + h2o c H2O H2O => pi c Phosphate + h c H+ + inost c Myo-Inositol in the cytosol. h2o c+mi4p D c→h c+inost c+pi c, encoded by WP_011681130.
- 3hpaACP c R-3-hydroxypalmitoyl-acyl-carrierprotein- => h2o c H2O H2O + tpalm2eACP c Trans-Hexadec-2-enoyl-[acyl-carrier protein] in the cytosol. 3hpaACP c→h2o c+tpalm2eACP c, encoded by WP_002885470.
- thymd c Thymidine C10H14N2O5 + atp c ATP C10H12N5O13P3 => adp c ADP C10H12N5O10P2 + h c H+ + dtmp c DTMP C10H13N2O8P in the cytosol. atp c+thymd c→adp c+dtmp c+h c (EC 2.7.1.145, 2.7.1.21), encoded by WP_011225787.
- pydx c Pyridoxal + atp c ATP C10H12N5O13P3 => adp c ADP C10H12N5O10P2 + pydx5p c Pyridoxal 5'-phosphate in the cytosol. atp c+pydx c→adp c+pydx5p c, encoded by WP_014621077.
- pnto R c (R)-Pantothenate + atp c ATP C10H12N5O13P3 => adp c ADP C10H12N5O10P2 + h c H+ + 4ppan c D-4'-Phosphopantothenate in the cytosol. atp c+pnto R c→4ppan c+adp c+h c (EC 2.7.1.33), encoded by WP_002950487.
- malttr c Maltotriose C18H32O16 + h2o c H2O H2O => glc D c D-Glucose + malt c Maltose C12H22O11 in the cytosol. h2o c+malttr c→glc D c+malt c (EC 3.2.1.20), no gene assigned.
- 23dhmp c (R)-2,3-Dihydroxy-3-methylpentanoate => 3mop c (S)-3-Methyl-2-oxopentanoate + h2o c H2O H2O in the cytosol. 23dhmp c→3mop c+h2o c (EC 4.2.1.9), encoded by WP_011226435.
- sbzcoa c O-Succinylbenzoyl-CoA => dhna c 1,4-Dihydroxy-2-naphthoate + coa c Coenzyme A in the cytosol. sbzcoa c→coa c+dhna c (EC 4.1.3.36), encoded by WP_002949770.
- ribflv c Riboflavin C17H20N4O6 + atp c ATP C10H12N5O13P3 => adp c ADP C10H12N5O10P2 + h c H+ + fmn c FMN C17H19N4O9P in the cytosol. atp c+ribflv c→adp c+fmn c+h c (EC 2.7.1.26), encoded by WP_011681127.
- ahdt c 2-Amino-4-hydroxy-6-(erythro-1,2,3-trihydroxypropyl)dihydropteridine triphosphate + 2 h2o c H2O H2O => pi c Phosphate + h c H+ + dhnpt c Dihydroneopterin + ppi c Diphosphate in the cytosol. ahdt c+2.0h2o c→dhnpt c+h c+pi c+ppi c, no gene assigned.
- serglugly c Serine-glutamine-glycine tripeptide + h2o c H2O H2O => gly c Glycine + glu L c L-Glutamate + ser L c L-Serine in the cytosol. h2o c+serglugly c→glu L c+gly c+ser L c, encoded by WP_014621953.
- 3hddecACP c (R)-3-Hydroxydodecanoyl-[acyl-carrier protein] => tddec2eACP c Trans-Dodec-2-enoyl-[acyl-carrier protein] + h2o c H2O H2O in the cytosol. 3hddecACP c→h2o c+tddec2eACP c (EC 2.3.1.86, 2.3.1.85, 4.2.1.59, 4.2.1.58, 4.2.1.60, 4.2.1.61), encoded by WP_002885470.
- uama c UDP-N-acetylmuramoyl-L-alanine + glu D c D-Glutamate + atp c ATP C10H12N5O13P3 => pi c Phosphate + adp c ADP C10H12N5O10P2 + h c H+ + uamag c UDP-N-acetylmuramoyl-L-alanyl-D-glutamate in the cytosol. atp c+glu D c+uama c→adp c+h c+pi c+uamag c (EC 6.3.2.9), encoded by WP_011225774.
- atp c ATP C10H12N5O13P3 + hcarb c Holo-carboxylase + hco3 c Bicarbonate => pi c Phosphate + adp c ADP C10H12N5O10P2 + h c H+ + carP_c_Carboxybiotin-carboxyl-carrier protein in the cytosol. atp c+hco3 c+hcarb c→adp c+h c+pi c+carP c, encoded by WP_002949788 and WP_011681223 and WP_011680783.
- trnaval c TRNA(Val) + val L c L-Valine + atp c ATP C10H12N5O13P3 => amp c AMP C10H12N5O7P + valtrna c L-Valyl-tRNA(Val) + ppi c Diphosphate in the cytosol. atp c+trnaval c+val L c→amp c+ppi c+valtrna c (EC 6.1.1.9), encoded by WP_014621236 or WP_014621119 or WP_014621423.
- atp c ATP C10H12N5O13P3 + tag6p D c D-Tagatose 6-phosphate => adp c ADP C10H12N5O10P2 + h c H+ + tagdp D c D-Tagatose 1,6-biphosphate in the cytosol. atp c+tag6p D c→adp c+h c+tagdp D c (EC 2.7.1.11, 2.7.1.144, 2.7.1.56), encoded by WP_014608013.
- 0.01 pgp LLA c Phosphatidylglycerophosphate lactis specific + h2o c H2O H2O => pi c Phosphate + 0.01 pg LLA c Phospatidylglycerol Lactis specific in the cytosol. h2o c+0.01pgp LLA c→pi c+0.01pg LLA c, no gene assigned.